BiGGr 562_47714: genome-scale metabolic model of Escherichia coli (genome 562.47714)
A strain model in the BiGGr repository.

The model has 2732 reactions, 1936 metabolites and 1547 genes. Metabolites by compartment: cytosol 1127, periplasm 467, extracellular space 342.
The model file names no subsystems; reactions are grouped by the subsystem or pathway that their identifiers have in BiGG, VMH, KEGG or MetaCyc, so a group may be only a fragment of its pathway.

Subsystems (reactions, genes):
- Reactions with no subsystem: 579, 263
- Exchange and demand reactions: 337, 0
- Transport, Inner Membrane: 301, 280
- Transport, Outer Membrane Porin: 268, 9
- Alternate Carbon Metabolism: 208, 215
- Cofactor and Prosthetic Group Biosynthesis: 145, 132
- Transport: 132, 107
- Nucleotide Salvage Pathway: 128, 84
- Inorganic Ion Transport and Metabolism: 68, 69
- Cell Envelope Biosynthesis: 54, 41
- Oxidative Phosphorylation: 49, 94
- Glycerophospholipid metabolism: 39, 11
- Transport, Outer Membrane: 39, 21
- Arginine and proline metabolism: 38, 40
- Membrane Lipid Metabolism: 29, 10
- Purine and Pyrimidine Biosynthesis: 26, 21
- Tyrosine, Tryptophan, and Phenylalanine Metabolism: 24, 24
- Lipopolysaccharide Biosynthesis / Recycling: 22, 23
- Threonine and Lysine Metabolism: 19, 25
- Glycolysis / Gluconeogenesis: 18, 32
- Glycine and Serine Metabolism: 18, 20
- Valine, leucine, and isoleucine metabolism: 16, 16
- Nitrogen metabolism: 14, 12
- Methionine Metabolism: 14, 10
- Citric Acid Cycle: 12, 21
- Cysteine Metabolism: 12, 20
- Pentose phosphate pathway: 12, 14
- Nucleotide Metabolism: 9, 9
- Pyruvate metabolism: 9, 34
- Methylglyoxal Metabolism: 9, 10
- Alanine and Aspartate Metabolism: 8, 12
- Histidine metabolism: 8, 9
- Metabolite Repair: 8, 2
- Anaplerotic Reactions: 7, 10
- Folate Metabolism: 7, 8
- Cofactor and Prosthetic Group Metabolism: 5, 7
- Glyoxylate Metabolism: 5, 4
- Murein Recycling: 5, 5
- Glutamate metabolism: 4, 6
- Purine metabolism: 3, 2
- Amino Acid Metabolism: 2, 2
- Carbohydrates and related molecules: 2, 4
- Alternate Carbon: 2, 1
- Inorganic polyphosphates metabolism: 1, 3
- Vitamins & Cofactor Biosynthesis: 1, 1
- Nicotinate and nicotinamide metabolism: 1, 2
- Cell Wall/Membrane/Envelope Metabolism: 1, 1
- Folate biosynthesis: 1, 1
- Nucleotides and nucleic acids: 1, 0
- Carbohydrate Metabolism: 1, 1
- Pyrimidine metabolism: 1, 2
- Glycine, serine and threonine metabolism: 1, 1
- Alternate Carbon and Nitrogen source, Amines and Polyamines Metabolism: 1, 1
- Galactose metabolism: 1, 1
- Amino acids and related molecules: 1, 1
- ROS Detoxification: 1, 2
- Other Amino Acid Metabolism: 1, 1
- Biomass and maintenance functions: 1, 0
- Benzoate degradation: 1, 1
- Glutathione metabolism: 1, 1
- Vitamin B6 metabolism: 1, 1

Biomass reaction Biomass reaction: 0.000223 (6R)-10-formyltetrahydrofolate(2-) [cytosol] + 2.6e-05 di-mu-sulfido-diiron(2+) [cytosol] + 0.000223 3-(all-trans-octaprenyl)benzene-1,2-diol [cytosol] + 0.00026 tetra-mu3-sulfido-tetrairon(2+) [cytosol] + 0.513689 L-alanine [cytosol] + 0.000223 (S)-S-adenosyl-L-methionine [cytosol] + 0.295792 L-argininium(1+) [cytosol] + 0.241055 L-asparagine [cytosol] + 0.241055 L-aspartate(1-) [cytosol] + 75.5522 ATP(4-) [cytosol] + 2e-06 biotinate [cytosol] + 0.005205 calcium(2+) [cytosol] + 0.005205 chloride [cytosol] + 0.000576 coenzyme A(4-) [cytosol] + 2.5e-05 cobalt(2+) [cytosol] + 0.133508 CTP(4-) [cytosol] + 0.000709 copper(2+) [cytosol] + 0.09158 L-cysteine zwitterion [cytosol] + 0.026166 dATP(4-) [cytosol] + 0.027017 dCTP(4-) [cytosol] + 0.027017 dGTP(4-) [cytosol] + 0.026166 dTTP(4-) [cytosol] + 0.000223 Flavin adenine dinucleotide oxidized [cytosol] + 0.006715 iron(2+) [cytosol] + 0.007808 iron(3+) [cytosol] + 0.26316 L-glutamine [cytosol] + 0.26316 L-glutamate(1-) [cytosol] + 0.612638 glycine [cytosol] + 0.215096 GTP(4-) [cytosol] + 70.0288 water [cytosol] + 0.094738 L-histidine zwitterion [cytosol] + 0.290529 L-isoleucine zwitterion [cytosol] + 0.195193 potassium(1+) [cytosol] + 0.019456 (KDO)2-lipid IVA(6-) [extracellular space] + 0.450531 L-leucine zwitterion [cytosol] + 0.343161 L-lysinium(1+) [cytosol] + 0.153686 L-methionine [cytosol] + 0.008675 magnesium(2+) [cytosol] + 0.000223 (6R)-5,10-methylenetetrahydrofolate(2-) [cytosol] + 0.000691 manganese(2+) [cytosol] + 7e-06 molybdate [cytosol] + 0.013894 Two disacharide linked murein units, pentapeptide crosslinked tetrapeptide (A2pm->D-ala) (middle of chain) [periplasm] + 0.001831 NAD(1-) [cytosol] + 0.000447 NADP(3-) [cytosol] + 0.013013 ammonium [cytosol] + 0.000323 nickel(2+) [cytosol] + 0.063814 1,2-dihexadecanoyl-sn-glycero-3-phosphoethanolamine zwitterion [periplasm] + 0.075214 Phosphatidylethanolamine (dihexadec-9enoyl, n-C16:1) [periplasm] + 0.185265 L-phenylalanine zwitterion [cytosol] + 0.000223 ferroheme b(2-) [cytosol] + 0.221055 L-proline [cytosol] + 0.000223 pyridoxal 5'-phosphate(2-) [cytosol] + 0.000223 riboflavin [cytosol] + 0.215792 L-serine [cytosol] + 0.000223 siroheme(8-) [cytosol] + 0.004338 sulfate [cytosol] + 9.8e-05 succinyl-CoA(5-) [cytosol] + 0.000223 (6S)-5,6,7,8-tetrahydrofolate(2-) [cytosol] + 0.000223 thiamine(1+) diphosphate(3-) [cytosol] + 0.253687 L-threonine zwitterion [cytosol] + 0.056843 L-tryptophan zwitterion [cytosol] + 0.137896 L-tyrosine [cytosol] + 5.5e-05 ditrans,polycis-undecaprenyl diphosphate(3-) [cytosol] + 0.144104 UTP(4-) [cytosol] + 0.423162 L-valine zwitterion [cytosol] + 0.000341 zinc(2+) [cytosol] => 75.3772 ADP(3-) [cytosol] + 75.3772 hydron [cytosol] + 75.3732 hydrogenphosphate [cytosol] + 0.773903 diphosphate(3-) [cytosol]

Biomass reaction Biomass reaction: 0.000223 (6R)-10-formyltetrahydrofolate(2-) [cytosol] + 0.000223 2-demethylmenaquinol-8 [cytosol] + 2.5e-05 di-mu-sulfido-diiron(2+) [cytosol] + 0.000248 tetra-mu3-sulfido-tetrairon(2+) [cytosol] + 0.000223 5-Methyltetrahydrofolate [cytosol] + 0.000279 acetyl-CoA(4-) [cytosol] + 0.000223 cobamamide [cytosol] + 0.499149 L-alanine [cytosol] + 0.000223 (S)-S-adenosyl-L-methionine [cytosol] + 0.28742 L-argininium(1+) [cytosol] + 0.234232 L-asparagine [cytosol] + 0.234232 L-aspartate(1-) [cytosol] + 75.5522 ATP(4-) [cytosol] + 2e-06 biotinate [cytosol] + 0.004952 calcium(2+) [cytosol] + 0.000223 chorismate(2-) [cytosol] + 0.004952 chloride [cytosol] + 0.002944 Cardiolipin (tetrahexadecanoyl, n-C16:0) [periplasm] + 0.00229 Cardiolipin (tetrahexadec-9-enoyl, n-C16:1) [periplasm] + 0.00118 Cardiolipin (tetraoctadec-11-enoyl, n-C18:1) [periplasm] + 0.000168 coenzyme A(4-) [cytosol] + 2.4e-05 cobalt(2+) [cytosol] + 0.008151 Core oligosaccharide lipid A [extracellular space] + 0.129799 CTP(4-) [cytosol] + 0.000674 copper(2+) [cytosol] + 0.088988 L-cysteine zwitterion [cytosol] + 0.024805 dATP(4-) [cytosol] + 0.025612 dCTP(4-) [cytosol] + 0.025612 dGTP(4-) [cytosol] + 0.024805 dTTP(4-) [cytosol] + 0.000223 enterobactin [cytosol] + 0.000223 Flavin adenine dinucleotide oxidized [cytosol] + 0.006388 iron(2+) [cytosol] + 0.007428 iron(3+) [cytosol] + 0.255712 L-glutamine [cytosol] + 0.255712 L-glutamate(1-) [cytosol] + 0.595297 glycine [cytosol] + 0.154187 Glycogen [cytosol] + 0.000223 glutathionate(1-) [cytosol] + 0.209121 GTP(4-) [cytosol] + 70.0288 water [cytosol] + 0.000223 ferroheme o(2-) [cytosol] + 0.092056 L-histidine zwitterion [cytosol] + 0.282306 L-isoleucine zwitterion [cytosol] + 0.18569 potassium(1+) [cytosol] + 0.437778 L-leucine zwitterion [cytosol] + 3e-06 Lipoate (protein bound) [cytosol] + 0.333448 L-lysinium(1+) [cytosol] + 3.1e-05 malonyl-CoA(5-) [cytosol] + 0.149336 L-methionine [cytosol] + 0.008253 magnesium(2+) [cytosol] + 0.000223 (6R)-5,10-methylenetetrahydrofolate(2-) [cytosol] + 0.000658 manganese(2+) [cytosol] + 7e-06 molybdate [cytosol] + 7e-06 Molybdopterin cytosine dinucleotide [cytosol] + 7e-06 Molybdopterin guanine dinucleotide [cytosol] + 0.000223 menaquinol-8 [cytosol] + 0.001345 Two linked disacharide tripeptide murein units (uncrosslinked, middle of chain) [periplasm] + 0.000605 Two disacharide linked murein units, tripeptide crosslinked tetrapeptide (A2pm->D-ala) (middle of chain) [periplasm] + 0.005381 Two linked disacharide tetrapeptide murein units (uncrosslinked, middle of chain) [periplasm] + 0.005448 Two disacharide linked murein units, tetrapeptide corsslinked tetrapeptide (A2pm->D-ala) (middle of chain) [periplasm] + 0.000673 Three disacharide linked murein units (tetrapeptide crosslinked tetrapeptide (A2pm->D-ala) & tetrapeptide corsslinked tetrapeptide (A2pm->D-ala)) (middle of chain) [periplasm] + 0.001787 NAD(1-) [cytosol] + 4.5e-05 NADH(2-) [cytosol] + 0.000112 NADP(3-) [cytosol] + 0.000335 NADPH(4-) [cytosol] + 0.012379 ammonium [cytosol] + 0.000307 nickel(2+) [cytosol] + 0.044164 1,2-dihexadecanoyl-sn-glycero-3-phosphoethanolamine zwitterion [periplasm] + 0.03435 Phosphatidylethanolamine (dihexadec-9enoyl, n-C16:1) [periplasm] + 0.017704 Phosphatidylethanolamine (dioctadec-11-enoyl, n-C18:1) [periplasm] + 0.010599 Phosphatidylglycerol (dihexadecanoyl, n-C16:0) [periplasm] + 0.008244 Phosphatidylglycerol (dihexadec-9-enoyl, n-C16:1) [periplasm] + 0.004249 Phosphatidylglycerol (dioctadec-11-enoyl, n-C18:1) [periplasm] + 0.180021 L-phenylalanine zwitterion [cytosol] + 0.000223 ferroheme b(2-) [cytosol] + 0.214798 L-proline [cytosol] + 0.03327 1,4-butanediammonium [cytosol] + 0.000223 pyridoxal 5'-phosphate(2-) [cytosol] + 0.000223 ubiquinol-8 [cytosol] + 0.000223 riboflavin [cytosol] + 0.209684 L-serine [cytosol] + 0.000223 siroheme(8-) [cytosol] + 0.004126 sulfate [cytosol] + 0.006744 spermidine(3+) [cytosol] + 9.8e-05 succinyl-CoA(5-) [cytosol] + 0.000223 (6S)-5,6,7,8-tetrahydrofolate(2-) [cytosol] + 0.000223 thiamine(1+) diphosphate(3-) [cytosol] + 0.246506 L-threonine zwitterion [cytosol] + 0.055234 L-tryptophan zwitterion [cytosol] + 0.133993 L-tyrosine [cytosol] + 5.5e-05 ditrans,polycis-undecaprenyl diphosphate(3-) [cytosol] + 0.140101 UTP(4-) [cytosol] + 0.411184 L-valine zwitterion [cytosol] + 0.000324 zinc(2+) [cytosol] => 75.3772 ADP(3-) [cytosol] + 75.3772 hydron [cytosol] + 75.3732 hydrogenphosphate [cytosol] + 0.749831 diphosphate(3-) [cytosol]